One subsystem of Path2Models BMID000000142458, a genome-scale metabolic model of Propionibacterium acnes ATCC 11828: 14 reactions and 12 genes.
The model assigns no subsystems; reactions are grouped by the KEGG pathway of their KEGG reaction, so a group may be only a fragment of its pathway. Arrows are two-way because the pipeline did not curate directions.

- D-xylulose 5-phosphate(2-) <-> D-ribulose 5-phosphate(2-) in the intracellular. D-Ribulose-5-phosphate 3-epimerase (EC 5.1.3.1), encoded by TIIST44_08635. KEGG R01529.
- H(+) + D-ribulose 5-phosphate(2-) + ADP <-> ATP + D-Ribulose in the intracellular. ATP:D-ribulose 5-phosphotransferase (EC 2.7.1.16, 2.7.1.47), encoded by TIIST44_04410. KEGG R01526.
- acceptor beta-D-glucuronoside + H2O <-> D-glucopyranuronate + a primary alcohol in the intracellular. beta-D-glucuronoside glucuronosohydrolase (EC 3.2.1.31), encoded by TIIST44_04510. KEGG R01478.
- D-glucopyranuronate <-> D-fructuronate in the intracellular. D-glucuronate aldose-ketose-isomerase (EC 5.3.1.12), encoded by TIIST44_04490. KEGG R01482.
- H(+) + NADH(2-) + D-fructuronate <-> D-mannonate + NAD(+) in the intracellular. D-Mannonate:NAD+ 5-oxidoreductase (EC 1.1.1.57), encoded by TIIST44_04485. KEGG R02454.
- H2O + 2-dehydro-3-deoxy-D-gluconate <-> D-mannonate in the intracellular. D-mannonate hydro-lyase (EC 4.2.1.8), encoded by TIIST44_04480. KEGG R05606.
- H2O + UDP-D-glucose(2-) + 2 NAD(+) <-> 3 H(+) + 2 NADH(2-) + UDP-alpha-D-glucuronate(3-) in the intracellular. UDP-glucose:NAD+ 6-oxidoreductase (EC 1.1.1.22), encoded by TIIST44_11500. KEGG R00286.
- D-xylulose 5-phosphate(2-) <-> L-ribulose 5-phosphate(2-) in the intracellular. L-ribulose-5-phosphate 4-epimerase (EC 5.1.3.4), encoded by TIIST44_10240. KEGG R05850.
- H(+) + ADP + L-ribulose 5-phosphate(2-) <-> L-Ribulose + ATP in the intracellular. ATP:L-ribulose 5-phosphotransferase (EC 2.7.1.16), encoded by TIIST44_04410. KEGG R02439.
- L-xylulose 5-phosphate(2-) <-> L-ribulose 5-phosphate(2-) in the intracellular. L-ribulose-5-phosphate 3-epimerase (EC 5.-.-.-, 5.1.3.1, 5.1.3.22), encoded by TIIST44_10245. KEGG R03244.
- H(+) + D-xylulose 5-phosphate(2-) + ADP <-> ATP + D-Xylulose in the intracellular. ATP:D-xylulose 5-phosphotransferase (EC 2.7.1.17), encoded by TIIST44_04730. KEGG R01639.
- H(+) + diphosphate(3-) + UDP-D-glucose(2-) <-> H(+) + UTP (3-) + alpha-D-glucose 1-phosphate(2-) in the intracellular. UTP:alpha-D-glucose-1-phosphate uridylyltransferase (EC 2.7.7.9), encoded by TIIST44_07210. KEGG R00289.
- D-Tagaturonate <-> alpha-D-galacturonate in the intracellular. D-Galacturonate aldose-ketose-isomerase (EC 5.3.1.12), encoded by TIIST44_04490. KEGG R01983.
- H(+) + 3-dehydro-L-gulonate 6-phosphate <-> L-xylulose 5-phosphate(2-) + CO(2) in the intracellular. 3-dehydro-L-gulonate-6-phosphate carboxy-lyase (EC 4.1.1.85), encoded by TIIST44_10250. KEGG R07125.

Subsystem: Pentose and glucuronate interconversions